AGORA2 Escherichia coli 3006: Starch and sucrose metabolism
Organism: Escherichia coli 3006
26 reactions and 33 genes.

1. 1,4-beta-D-Glucan glucohydrolase (BGLA), EC 3.2.1.21
   cellobiose + H2O => 2 D-glucose  (cytosol)
   Genes: WP_000871462.1
   MetaNetX MNXR6106

2. beta-glucosidase (methyl-alpha-D-glucoside) (MADGBG), EC 3.2.1.21
   H2O + alpha-Methyl-D-glucoside <=> D-glucose + methanol  (cytosol)
   Genes: WP_000871462.1
   MetaNetX MNXR94312

3. beta-glucosidase (MBDGBG), EC 3.2.1.21
   H2O + beta-Methylglucoside <=> D-glucose + methanol  (cytosol)
   Genes: WP_000871462.1
   MetaNetX MNXR94313

4. Maltose phosphorylase (MLTP4), EC 2.4.1.8
   Maltose + phosphate <=> beta D-Glucose 1-phosphate + D-glucose  (cytosol)
   Genes: EC3006_RS15740 and EC3006_RS15740
   MetaNetX MNXR93724

5. alpha,alpha-Trehalose:orthophosphate beta-D-glucosyltransferase (TREGLUDR2), EC 2.4.1.64
   phosphate + Trehalose <=> beta D-Glucose 1-phosphate + D-glucose  (cytosol)
   Genes: EC3006_RS15740 and EC3006_RS15740
   MetaNetX MNXR93767

6. Sucrose:sucrose 1F-beta-D-fructosyltransferase (S1FBFRCTSLT)
   2 Sucrose <=> 1F-beta-D-Fructosylsucrose + D-glucose  (cytosol)
   Genes: EC3006_RS18600 or WP_001297200.1

7. beta-glucoside kinase, cellobiose kinase (CELLBK)
   ATP + cellobiose => 6-Phospho-beta-D-glucosyl-(1,4)-D-glucose + ADP + H+  (cytosol)
   Genes: WP_001116582.1 or EC3006_RS0123760
   MetaNetX MNXR26477

8. glycogen synthase (ADPGlc) (GLCS1), EC 2.4.1.21
   ADP alpha-D-glucoside(2-) => ADP + Glycogen + H+  (cytosol)
   Genes: EC3006_RS05270
   MetaNetX MNXR80378

9. glycogen phosphorylase (GLCP)
   Glycogen + phosphate => D-Glucose 1-phosphate  (cytosol)
   Genes: (EC3006_RS05340 or WP_000081878.1) or (EC3006_RS05275 or WP_000993463.1)
   MetaNetX MNXR93939

10. 3 phospho D glyceroyl phosphate alpha D glucose 1 phosphate 6 phosphotransferase (G16BPS)
   3-Phospho-D-glyceroyl phosphate + D-Glucose 1-phosphate <=> 3-Phospho-D-glycerate + Alpha-D-Glucose 1,6-bisphosphate  (cytosol)
   Genes: EC3006_RS02845
   MetaNetX MNXR33785

11. Maltodextrin phosphorylase (maltopentaose) (MLTP1), EC 2.4.1.1
   maltopentaose + phosphate <=> D-Glucose 1-phosphate + Maltotetraose  (cytosol)
   Genes: EC3006_RS05340 or WP_000081878.1
   MetaNetX MNXR83380

12. Maltodextrin phosphorylase (maltohexaose) (MLTP2), EC 2.4.1.1
   Maltohexaose + phosphate <=> D-Glucose 1-phosphate + maltopentaose  (cytosol)
   Genes: WP_000081878.1 or EC3006_RS05340
   MetaNetX MNXR39735

13. Maltodextrin phosphorylase (maltoheptaose) (MLTP3), EC 2.4.1.1
   maltoheptaose + phosphate <=> D-Glucose 1-phosphate + Maltohexaose  (cytosol)
   Genes: WP_000081878.1 or EC3006_RS05340
   MetaNetX MNXR39736

14. Amylomaltase (maltohexaose) (AMALT4), EC 2.4.1.25
   Maltose + Maltohexaose => D-glucose + maltoheptaose  (cytosol)
   Genes: EC3006_RS05345
   MetaNetX MNXR94166

15. Amylomaltase (maltopentaose) (AMALT3), EC 2.4.1.25
   Maltose + maltopentaose => D-glucose + Maltohexaose  (cytosol)
   Genes: EC3006_RS05345
   MetaNetX MNXR94165

16. Amylomaltase (maltotetraose) (AMALT2), EC 2.4.1.25
   Maltose + Maltotetraose => D-glucose + maltopentaose  (cytosol)
   Genes: EC3006_RS05345
   MetaNetX MNXR94164

17. maltose-6-phosphate hydrolase (MALT6PH), EC 3.2.1.122
   H2O + Maltose 6-phosphate => D-Glucose 6-phosphate + D-glucose  (cytosol)
   Genes: EC3006_RS03925
   MetaNetX MNXR93691

18. alpha,alpha-trehalose-phosphate synthase (UDP-forming) (TRE6PS), EC 2.4.1.15
   D-Glucose 6-phosphate + UDPglucose => H+ + alpha,alpha-Trehalose 6-phosphate + UDP  (cytosol)
   Genes: EC3006_RS13200
   MetaNetX MNXR69996

19. trehalose-6-phosphate hydrolase (TRE6PH), EC 3.2.1.93
   H2O + alpha,alpha-Trehalose 6-phosphate => D-Glucose 6-phosphate + D-glucose  (cytosol)
   Genes: EC3006_RS01330
   MetaNetX MNXR93690

20. trehalose-phosphatase (TRE6PP), EC 3.1.3.12
   H2O + alpha,alpha-Trehalose 6-phosphate => phosphate + Trehalose  (cytosol)
   Genes: EC3006_RS13195
   MetaNetX MNXR5121

21. maltose trehalose isomerase (MTI), EC 5.4.99.16
   Trehalose <=> Maltose  (cytosol)
   Genes: WP_000073250.1 or EC3006_RS07660
   MetaNetX MNXR3648

22. Amylomaltase (maltotriose) (AMALT1), EC 2.4.1.25
   Maltose + maltotriose => D-glucose + Maltotetraose  (cytosol)
   Genes: EC3006_RS05345
   MetaNetX MNXR94163

23. Alpha-Glucosidase (MALT), EC 3.2.1.20
   H2O + Maltose => 2 D-glucose  (cytosol)
   Genes: (WP_000695502.1 or WP_000380843.1) or EC3006_RS20890 or (WP_000648986.1 or EC3006_RS19335)
   KEGG R00028; MetaNetX MNXR101350

24. maltose O-acetyltransferase (MALTATr), EC 2.3.1.79
   Acetyl-CoA + Maltose <=> Acetyl-maltose + CoA  (cytosol)
   Genes: WP_000102564.1 or EC3006_RS20615
   MetaNetX MNXR3392

25. Alpha, Alpha-Trehalase (TREH), EC 3.2.1.28
   H2O + Trehalose => 2 D-glucose  (cytosol)
   Genes: (WP_000934218.1 or WP_000841714.1 or EC3006_RS16490) or EC3006_RS04715 or (WP_000945899.1 or EC3006_RS14530)
   KEGG R06103; MetaNetX MNXR95163

26. UDPglucose Pyrophosphohydrolase (UDPGP), EC 3.6.1.45, 3.6.1.8, 3.6.1.9
   H2O + UDPglucose => D-Glucose 1-phosphate + 2 H+ + UMP  (cytosol)
   Genes: EC3006_RS20510
   KEGG R00287; MetaNetX MNXR105070

Genes: EC3006_RS05345, WP_000871462.1, WP_001116582.1, EC3006_RS0123760, EC3006_RS02845, EC3006_RS05340, WP_000081878.1, EC3006_RS05275, WP_000993463.1, EC3006_RS05270, WP_000695502.1, WP_000380843.1, EC3006_RS20890, WP_000648986.1, EC3006_RS19335, EC3006_RS03925, WP_000102564.1, EC3006_RS20615, EC3006_RS15740, WP_000073250.1, EC3006_RS07660, EC3006_RS18600, WP_001297200.1, EC3006_RS01330, EC3006_RS13195, EC3006_RS13200, WP_000934218.1, WP_000841714.1, EC3006_RS16490, EC3006_RS04715, WP_000945899.1, EC3006_RS14530, EC3006_RS20510